iAN1128_sucrose (SBGlab/PROMICON): Benzoate degradation
Organism: an organism or community that the file does not name
24 reactions and 36 genes.
The model file names no subsystems; reactions are grouped by the subsystem or pathway that their identifiers have in BiGG, VMH, KEGG or MetaCyc, so a group may be only a fragment of its pathway.

1. benzoate:CoA ligase (AMP-forming) (R01422)
   ATP + CoA + Benzoate => Diphosphate + AMP + Benzoyl-CoA  (cytosol)
   Genes: RPA0651 or RPA0661 or RPA0669

2. cyclohexa-1,5-diene-1-carbonyl-CoA:ferredoxin oxidoreductase (aromatizing, ATP-forming) (R02451)
   2 ATP + Reduced ferredoxin + Benzoyl-CoA + 2 H2O + H => 2 ADP + Oxidized ferredoxin + Cyclohexa-1,5-dienecarbonyl-CoA + 2 Orthophosphate  (cytosol)
   Genes: RPA0657 and RPA0658 and RPA0659 and RPA0660

3. benzoyl-CoA:acceptor oxidoreductase (R05316)
   Reduced ferredoxin + 4-Hydroxybenzoyl-CoA <=> Oxidized ferredoxin + Benzoyl-CoA + H2O + 2 H  (cytosol)
   Genes: RPA0670 and RPA0671 and RPA0672

4. cyclohex-1-ene-1-carbonyl-CoA:electron transfer flavoprotein oxidoreductase (R09252)
   Cyclohexa-1,5-dienecarbonyl-CoA + 2 H => Cyclohex-1-ene-1-carboxyl-CoA  (cytosol)
   Genes: RPA0652

5. rxn03879 (R05600)
   Cyclohex-1-ene-1-carboxyl-CoA + H2O => 2-Hydroxycyclohexane-1-carboxyl-CoA  (cytosol)
   Genes: RPA0650

6. rxn03864 (R05582)
   NAD + 2-Hydroxycyclohexane-1-carboxyl-CoA => NADH + 2-Oxocyclohexane-1-carbonyl-CoA + H  (cytosol)
   Genes: RPA0654

7. rxn03871 (R05592)
   2-Oxocyclohexane-1-carbonyl-CoA + H2O => Pimeloyl-CoA + H  (cytosol)
   Genes: RPA0653

8. pimeloyl-CoA:NAD+ oxidoreductase (R05311)
   NAD + Pimeloyl-CoA => NADH + 6-Carboxyhex-2-enoyl-CoA + H  (cytosol)
   Genes: RPA3713 and RPA3714

9. dicarboxylate enoyl-coa hydratase (c7:0) (R05601)
   6-Carboxyhex-2-enoyl-CoA + H2O => 3-Hydroxypimelyl-CoA  (cytosol)
   Genes: RPA0818 or RPA3717

10. 3-hydroxypimeloyl-CoA:NAD+ oxidoreductase (R05305)
   NAD + 3-Hydroxypimelyl-CoA => NADH + 3-Ketopimelyl-CoA + H  (cytosol)
   Genes: RPA0818 or RPA3717

11. dicarboxylate 3oxoacyl-coa thiolase (c7:0) (R05586)
   CoA + 3-Ketopimelyl-CoA => Acetyl-CoA + Glutaryl-CoA  (cytosol)
   Genes: RPA0531 or RPA3715

12. glutaryl-CoA:(acceptor) 2,3-oxidoreductase (non-decarboxylating) (R05579)
   FAD + Glutaryl-CoA => FADH2 + Glutaconyl-1-CoA  (cytosol)
   Genes: RPA1614 or RPA2305

13. 4-Hydroxybenzoate:CoA ligase (AMP-forming) (R01300)
   4-Hydroxybenzoate + ATP + CoA + 4 H => Diphosphate + AMP + 4-Hydroxybenzoyl-CoA  (cytosol)
   Genes: RPA0669 and RPA4234 and RPA0673

14. 4-Carboxymuconolactone carboxy-lyase (R03470)
   2-Carboxy-2,5-dihydro-5-oxofuran-2-acetate + H => 2-Oxo-2,3-dihydrofuran-5-acetate + CO2  (cytosol)
   Genes: RPA4740

15. 4-hydroxybenzoate,NADPH:oxygen oxidoreductase (3-hydroxylating) (R01298)
   4-Hydroxybenzoate + NADPH + H + Oxygen <=> NADP + 3,4-Dihydroxybenzoate + H2O  (cytosol)
   Genes: RPA1781

16. protocatechuate:oxygen 4,5-oxidoreductase (decyclizing) (R01632)
   3,4-Dihydroxybenzoate + Oxygen => 4-Carboxy-2-hydroxymuconate semialdehyde + H  (cytosol)
   Genes: (RPA1006 and RPA1007) or (RPA4701 and RPA4703)

17. 2-Hydroxy-2-hydropyrone-4,6-dicarboxylate lyase (decyclizing) (R04489)
   4-Carboxy-2-hydroxymuconate semialdehyde <=> 2-Hydroxy-2-hydropyrone-4,6-dicarboxylate  (cytosol)

18. 2-hydroxy-2-hydropyrone-4,6-dicarboxylate:NAD+ 6-oxidoreductase (R04278)
   NAD + 2-Hydroxy-2-hydropyrone-4,6-dicarboxylate => NADH + 2-Pyrone-4,6-dicarboxylate + H  (cytosol)
   Genes: RPA4703

19. 2-pyrone-4,6-dicarboxylate lactonohydrolase (R04277)
   2-Pyrone-4,6-dicarboxylate + H2O => 4-Carboxy-2-hydroxyhexa-2,4-dienedioate + H  (cytosol)
   Genes: RPA4700

20. 4-oxalomesaconate keto---enol-isomerase (R07839)
   4-Carboxy-2-hydroxyhexa-2,4-dienedioate <=> 2-Hydroxy-4-carboxyhexa-2,4-dienedioate  (cytosol)
   Genes: RPA4696

21. 2-hydroxy-4-oxobutane-1,2,4-tricarboxylate 2,3-hydro-lyase (R04478)
   2-Hydroxy-4-carboxyhexa-2,4-dienedioate + H2O => 4-Carboxy-4-hydroxy-2-oxoadipate  (cytosol)
   Genes: RPA4697

22. 4-carboxy-4-hydroxy-2-oxoadipate oxaloacetate-lyase (pyruvate-forming) (R00350)
   4-Carboxy-4-hydroxy-2-oxoadipate => Oxaloacetate + Pyruvate  (cytosol)
   Genes: RPA4698

23. Catecholoxygen 1,2-oxidoreductase(decyclizing) (R00817)
   Catechol + Oxygen => cis,cis-2,4-Hexadienedioic acid + 2 H  (cytosol)
   Genes: RPA2149

24. 2,5-Dihydro-5-oxofuran-2-acetate lyase (decyclizing) (R06989)
   2-Hydroxymuconatesemialdehyde <=> cis,cis-2,4-Hexadienedioic acid + H  (cytosol)
   Genes: RPA3964

Genes: RPA0651, RPA0661, RPA0669, RPA0657, RPA0658, RPA0659, RPA0660, RPA0654, RPA0653, RPA0650, RPA0531, RPA3715, RPA4696, RPA4698, RPA4234, RPA0673, RPA0670, RPA0671, RPA0672, RPA1614, RPA2305, RPA1006, RPA1007, RPA4701, RPA4703, RPA4700, RPA4697, RPA0652, RPA4740, RPA1781, RPA3713, RPA3714, RPA2149, RPA3964, RPA0818, RPA3717